Pathway: Metabolic pathways - Saccharothrix syringae (part 3 of 10)
KEGG pathway ssyi01100
Organism: Saccharothrix syringae (Prokaryotes > Bacteria > Actinomycetota > Saccharothrix)
Projected from a reference pathway through KEGG orthologs, so not all of it need apply to this organism.

## NAD biosynthesis, aspartate => quinolinate => NAD (module M00115, complete in this genome)
4) Nicotinate D-ribonucleotide <=> Deamino-NAD+. ATP + Nicotinate D-ribonucleotide <=> Diphosphate + Deamino-NAD+ (R03005, EC 2.7.7.1, 2.7.7.18). Catalysed by nicotinate-nucleotide adenylyltransferase: EKG83_06990; HTH-type transcriptional regulator, transcriptional repressor of NAD biosynthesis genes: EKG83_11200.
5) Deamino-NAD+ <=> NAD+. ATP + Deamino-NAD+ + L-Glutamine + H2O <=> AMP + Diphosphate + NAD+ + L-Glutamate (R00257, EC 6.3.5.1). Catalysed by NAD+ synthase (glutamine-hydrolysing): EKG83_04755.

## Pantothenate biosynthesis, valine/L-aspartate => pantothenate (module M00119, complete in this genome)
1) L-Valine <=> 3-Methyl-2-oxobutanoic acid. Reaction R01214 (EKG83_07860, EKG83_18180, EKG83_25870, EKG83_33265), as in step 5 of module M00019.
2) 3-Methyl-2-oxobutanoic acid <=> 2-Dehydropantoate. 5,10-Methylenetetrahydrofolate + 3-Methyl-2-oxobutanoic acid + H2O <=> Tetrahydrofolate + 2-Dehydropantoate (R01226, EC 2.1.2.11). Catalysed by 3-methyl-2-oxobutanoate hydroxymethyltransferase: panB (EKG83_04735).
3) 2-Dehydropantoate <=> (R)-Pantoate. (R)-Pantoate + NADP+ <=> 2-Dehydropantoate + NADPH + H+ (R02472, EC 1.1.1.169). Catalysed by 2-dehydropantoate 2-reductase: EKG83_30175.
4) New starting compound: L-Aspartate <=> beta-Alanine. L-Aspartate <=> beta-Alanine + CO2 (R00489, EC 4.1.1.11). Catalysed by aspartate 1-decarboxylase: EKG83_01720.
5) (R)-Pantoate + beta-Alanine <=> Pantothenate. ATP + (R)-Pantoate + beta-Alanine <=> AMP + Diphosphate + Pantothenate (R02473, EC 6.3.2.1). Catalysed by pantoate--beta-alanine ligase: EKG83_01715.

## Coenzyme A biosynthesis, pantothenate => CoA (module M00120, complete in this genome)
1) Pantothenate <=> D-4'-Phosphopantothenate. ATP + Pantothenate <=> ADP + D-4'-Phosphopantothenate (R03018, EC 2.7.1.33). Catalysed by type III pantothenate kinase: EKG83_01725.
2) D-4'-Phosphopantothenate <=> (R)-4'-Phosphopantothenoyl-L-cysteine. CTP + D-4'-Phosphopantothenate + L-Cysteine <=> CMP + Diphosphate + (R)-4'-Phosphopantothenoyl-L-cysteine (R04231, EC 6.3.2.5). Catalysed by phosphopantothenoylcysteine decarboxylase / phosphopantothenate---cysteine ligase: coaBC (EKG83_35890).
3) (R)-4'-Phosphopantothenoyl-L-cysteine <=> Pantetheine 4'-phosphate. (R)-4'-Phosphopantothenoyl-L-cysteine <=> Pantetheine 4'-phosphate + CO2 (R03269, EC 4.1.1.36). Catalysed by phosphopantothenoylcysteine decarboxylase / phosphopantothenate---cysteine ligase: coaBC.
4) Pantetheine 4'-phosphate <=> Dephospho-CoA. ATP + Pantetheine 4'-phosphate <=> Diphosphate + Dephospho-CoA (R03035, EC 2.7.7.3). Catalysed by pantetheine-phosphate adenylyltransferase: EKG83_40055.
5) Dephospho-CoA <=> CoA. ATP + Dephospho-CoA <=> ADP + CoA (R00130, EC 2.7.1.24). Catalysed by dephospho-CoA kinase: EKG83_37795.

## Biotin biosynthesis, pimeloyl-ACP/CoA => biotin (module M00123, complete in this genome)
1) Pimeloyl-[acyl-carrier protein] <=> 8-Amino-7-oxononanoate. Pimeloyl-[acyl-carrier protein] + L-Alanine <=> 8-Amino-7-oxononanoate + Acyl-carrier protein + CO2 (R10124, EC 2.3.1.47). Catalysed by 8-amino-7-oxononanoate synthase: EKG83_39375.
2) New starting compound: Pimeloyl-CoA <=> 8-Amino-7-oxononanoate. Pimeloyl-CoA + L-Alanine <=> 8-Amino-7-oxononanoate + CoA + CO2 (R03210, EC 2.3.1.47). Catalysed by 8-amino-7-oxononanoate synthase: EKG83_39375.
3) 8-Amino-7-oxononanoate <=> 7,8-Diaminononanoate. S-Adenosyl-L-methionine + 8-Amino-7-oxononanoate <=> S-Adenosyl-4-methylthio-2-oxobutanoate + 7,8-Diaminononanoate (R03231, EC 2.6.1.62). Catalysed by adenosylmethionine---8-amino-7-oxononanoate aminotransferase: EKG83_38625.
4) 7,8-Diaminononanoate <=> Dethiobiotin. ATP + 7,8-Diaminononanoate + CO2 <=> ADP + Orthophosphate + Dethiobiotin (R03182, EC 6.3.3.3). Catalysed by dethiobiotin synthetase: bioD (EKG83_38610).
5) Dethiobiotin <=> Biotin. Dethiobiotin + Sulfur donor + 2 S-Adenosyl-L-methionine + 2 e- + 2 H+ <=> Biotin + 2 L-Methionine + 2 5'-Deoxyadenosine (R01078, EC 2.8.1.6). Catalysed by biotin synthase: bioB (EKG83_38605).

## Ergothioneine biosynthesis, bacteria, histidine => ergothioneine (module M01062, complete in this genome)
1) L-Glutamate + L-Cysteine <=> gamma-L-Glutamyl-L-cysteine. ATP + L-Glutamate + L-Cysteine <=> ADP + Orthophosphate + gamma-L-Glutamyl-L-cysteine (R00894, EC 6.3.2.2). Catalysed by glutamate---cysteine ligase: EKG83_24610, EKG83_34705; glutamate---cysteine ligase / carboxylate-amine ligase: EKG83_18295, EKG83_23005, EKG83_30235, EKG83_35495, EKG83_37130.
2) New starting compound: L-Histidine <=> Hercynine. L-Histidine + 3 S-Adenosyl-L-methionine + H+ <=> Hercynine + 3 S-Adenosyl-L-homocysteine (R01169, EC 2.1.1.44). Catalysed by L-histidine Nalpha-methyltransferase: egtD (EKG83_34685).
3) gamma-L-Glutamyl-L-cysteine + Hercynine <=> gamma-L-Glutamyl-S-(hercyn-2-yl)-L-cysteine S-oxide. Hercynine + gamma-L-Glutamyl-L-cysteine + Oxygen <=> gamma-L-Glutamyl-S-(hercyn-2-yl)-L-cysteine S-oxide + H2O (R11013, EC 1.14.99.50). Catalysed by gamma-glutamyl hercynylcysteine S-oxide synthase: EKG83_34695.
4) gamma-L-Glutamyl-S-(hercyn-2-yl)-L-cysteine S-oxide <=> S-(Hercyn-2-yl)-L-cysteine S-oxide. gamma-L-Glutamyl-S-(hercyn-2-yl)-L-cysteine S-oxide + H2O <=> S-(Hercyn-2-yl)-L-cysteine S-oxide + L-Glutamate (R11021, EC 3.5.1.118). Catalysed by gamma-glutamyl hercynylcysteine S-oxide hydrolase: egtC (EKG83_34690).
5) S-(Hercyn-2-yl)-L-cysteine S-oxide <=> Ergothioneine. S-(Hercyn-2-yl)-L-cysteine S-oxide + Reduced acceptor <=> Ergothioneine + Pyruvate + Ammonia + Acceptor (R11023, EC 4.4.1.36). Catalysed by hercynylcysteine S-oxide lyase: EKG83_28410.

## Galactofuranan biosynthesis, decaprenyl phosphate + UDP-GlcNAc (+ dTDP-Rha/UDP-Galf) => GL-5 (module M00888, complete in this genome)
1) Decaprenol phosphate + UDP-N-acetyl-D-glucosamine <=> GlcNAc-pyrophosphoryldecaprenol. UDP-N-acetyl-D-glucosamine + Decaprenol phosphate <=> UMP + GlcNAc-pyrophosphoryldecaprenol (R12075, EC 2.7.8.35). Catalysed by UDP-GlcNAc:undecaprenyl-phosphate/decaprenyl-phosphate GlcNAc-1-phosphate transferase: EKG83_41045.
2) GlcNAc-pyrophosphoryldecaprenol + dTDP-L-rhamnose <=> Rhamnosyl-N-acetyl-glucosaminyl-decaprenyl diphosphate. dTDP-L-rhamnose + GlcNAc-pyrophosphoryldecaprenol <=> dTDP + Rhamnosyl-N-acetyl-glucosaminyl-decaprenyl diphosphate (R12077, EC 2.4.1.289). Catalysed by N-acetylglucosaminyl-diphospho-decaprenol L-rhamnosyltransferase: EKG83_42450.
3) Rhamnosyl-N-acetyl-glucosaminyl-decaprenyl diphosphate + UDP-alpha-D-galactofuranose <=> Glycolipid 3. UDP-alpha-D-galactofuranose + Rhamnosyl-N-acetyl-glucosaminyl-decaprenyl diphosphate <=> UDP + Glycolipid 3 (R12078, EC 2.4.1.287). Catalysed by rhamnopyranosyl-N-acetylglucosaminyl-diphospho-decaprenol beta-1,3/1,4-galactofuranosyltransferase: EKG83_00725.
4) Glycolipid 3 <=> Glycolipid 4. UDP-alpha-D-galactofuranose + Glycolipid 3 <=> UDP + Glycolipid 4 (R12079, EC 2.4.1.287). Catalysed by rhamnopyranosyl-N-acetylglucosaminyl-diphospho-decaprenol beta-1,3/1,4-galactofuranosyltransferase: EKG83_00725.
5) Glycolipid 4 <=> Glycolipid 5. UDP-alpha-D-galactofuranose + Glycolipid 4 <=> UDP + Glycolipid 5 (R12080, EC 2.4.1.288). Catalysed by galactofuranosylgalactofuranosylrhamnosyl-N-acetylglucosaminyl-diphospho-decaprenol beta-1,5/1,6-galactofuranosyltransferase: EKG83_00710, EKG83_00715.

## Methionine degradation (module M00035, complete in this genome)
1) L-Methionine <=> S-Adenosyl-L-methionine. Orthophosphate + Diphosphate + S-Adenosyl-L-methionine <=> ATP + L-Methionine + H2O (R00177, EC 2.5.1.6). Catalysed by S-adenosylmethionine synthetase: EKG83_35885.
2) S-Adenosyl-L-methionine <=> S-Adenosyl-L-homocysteine. S-Adenosyl-L-methionine + DNA cytosine <=> S-Adenosyl-L-homocysteine + 5-Methylcytosine in DNA (R04858, EC 2.1.1.37). Catalysed by DNA (cytosine-5)-methyltransferase 1: EKG83_01040, EKG83_05280, EKG83_06170, EKG83_09705.
3) S-Adenosyl-L-homocysteine <=> L-Homocysteine. S-Adenosyl-L-homocysteine + H2O <=> Adenosine + L-Homocysteine (R00192, EC 3.13.2.1). Catalysed by adenosylhomocysteinase: EKG83_42325.
4) L-Serine + L-Homocysteine <=> L-Cystathionine. L-Serine + L-Homocysteine <=> L-Cystathionine + H2O (R01290, EC 4.2.1.22). Catalysed by cystathionine beta-synthase: EKG83_03690.

## Adenine ribonucleotide biosynthesis, IMP => ADP,ATP (module M00049, complete in this genome)
1) IMP <=> N6-(1,2-Dicarboxyethyl)-AMP. GTP + IMP + L-Aspartate <=> GDP + Orthophosphate + N6-(1,2-Dicarboxyethyl)-AMP (R01135, EC 6.3.4.4). Catalysed by adenylosuccinate synthase: EKG83_31850, EKG83_45620.
2) N6-(1,2-Dicarboxyethyl)-AMP <=> AMP. N6-(1,2-Dicarboxyethyl)-AMP <=> Fumarate + AMP (R01083, EC 4.3.2.2). Catalysed by adenylosuccinate lyase: EKG83_45485.
3) AMP <=> ADP. ATP + AMP <=> 2 ADP (R00127, EC 2.7.4.3). Catalysed by adenylate kinase: EKG83_43870.
4) ADP <=> ATP. ATP + NDP <=> ADP + Nucleoside triphosphate (R00331, EC 2.7.4.6). Catalysed by nucleoside-diphosphate kinase: EKG83_06890.

## Polyamine biosynthesis, arginine => agmatine => putrescine => spermidine (module M00133, complete in this genome)
1) L-Arginine <=> Agmatine. L-Arginine <=> Agmatine + CO2 (R00566, EC 4.1.1.19). Catalysed by arginine decarboxylase: EKG83_11820.
2) Agmatine <=> Putrescine. Agmatine + H2O <=> Putrescine + Urea (R01157, EC 3.5.3.11). Catalysed by agmatinase: EKG83_00975.
3) New starting compound: S-Adenosyl-L-methionine <=> S-Adenosylmethioninamine. S-Adenosyl-L-methionine + H+ <=> S-Adenosylmethioninamine + CO2 (R00178, EC 4.1.1.50). Catalysed by S-adenosylmethionine decarboxylase: speD (EKG83_38125).
4) S-Adenosylmethioninamine + Putrescine <=> Spermidine. S-Adenosylmethioninamine + Putrescine <=> 5'-Methylthioadenosine + Spermidine (R01920, EC 2.5.1.16). Catalysed by spermidine synthase: EKG83_38130.

## Entner-Doudoroff pathway, glucose-6P => glyceraldehyde-3P + pyruvate (module M00008, complete in this genome)
1) beta-D-Glucose 6-phosphate <=> D-Glucono-1,5-lactone 6-phosphate. Reaction R02736 (EKG83_35675), as in step 1 of module M00004.
2) D-Glucono-1,5-lactone 6-phosphate <=> 6-Phospho-D-gluconate. Reaction R02035 (pgl, EKG83_09355), as in step 2 of module M00004.
3) 6-Phospho-D-gluconate <=> 2-Dehydro-3-deoxy-6-phospho-D-gluconate. 6-Phospho-D-gluconate <=> 2-Dehydro-3-deoxy-6-phospho-D-gluconate + H2O (R02036, EC 4.2.1.12). Catalysed by phosphogluconate dehydratase: EKG83_08280.
4) 2-Dehydro-3-deoxy-6-phospho-D-gluconate <=> D-Glyceraldehyde 3-phosphate + Pyruvate (R05605, EC 4.1.2.14). Catalysed by 2-dehydro-3-deoxyphosphogluconate aldolase / (4S)-4-hydroxy-2-oxoglutarate aldolase: eda (EKG83_08275).

## Assimilatory sulfate reduction, sulfate => H2S (module M00176, complete in this genome)
1) Sulfate <=> Adenylyl sulfate. ATP + Sulfate <=> Diphosphate + Adenylyl sulfate (R00529, EC 2.7.7.4). Catalysed by sulfate adenylyltransferase subunit 1: EKG83_07185, EKG83_17835; sulfate adenylyltransferase subunit 2: cysD (EKG83_07190), EKG83_17830.
2) Adenylyl sulfate <=> 3'-Phosphoadenylyl sulfate. ATP + Adenylyl sulfate <=> ADP + 3'-Phosphoadenylyl sulfate (R00509, EC 2.7.1.25). Catalysed by adenylylsulfate kinase: cysC (EKG83_17825), cysC (EKG83_28320).
3) 3'-Phosphoadenylyl sulfate <=> Sulfite. Thioredoxin + 3'-Phosphoadenylyl sulfate <=> Thioredoxin disulfide + Sulfite + Adenosine 3',5'-bisphosphate (R02021, EC 1.8.4.8). Catalysed by phosphoadenosine phosphosulfate reductase: EKG83_07195.
4) Sulfite <=> Hydrogen sulfide. Hydrogen sulfide + 6 Oxidized ferredoxin + 3 H2O <=> Sulfite + 6 Reduced ferredoxin + 6 H+ (R00859, EC 1.8.7.1). Catalysed by sulfite reductase (ferredoxin): EKG83_07205.

## Glycine cleavage system (module M00621, complete in this genome)
1) Glycine + Lipoylprotein <=> [Protein]-S8-aminomethyldihydrolipoyllysine + CO2 (R03425, EC 1.4.4.2). Catalysed by glycine cleavage system P protein (glycine dehydrogenase): gcvP (EKG83_36815).
2) [Protein]-S8-aminomethyldihydrolipoyllysine + Tetrahydrofolate <=> Dihydrolipoylprotein + 5,10-Methylenetetrahydrofolate + Ammonia (R04125, EC 2.1.2.10). Catalysed by glycine cleavage system T protein (aminomethyltransferase): gcvT (EKG83_38160).
3) Dihydrolipoylprotein <=> Lipoylprotein. Dihydrolipoylprotein + NAD+ <=> Lipoylprotein + NADH + H+ (R03815, EC 1.8.1.4). Catalysed by dihydrolipoyl dehydrogenase: lpdA.
4) From the substrate of step 2: Glycine + Tetrahydrofolate <=> Ammonia + 5,10-Methylenetetrahydrofolate. Glycine + Tetrahydrofolate + NAD+ <=> 5,10-Methylenetetrahydrofolate + Ammonia + CO2 + NADH + H+ (R01221, EC 1.4.1.27). Catalysed by glycine cleavage system P protein (glycine dehydrogenase): gcvP; dihydrolipoyl dehydrogenase: lpdA; glycine cleavage system T protein (aminomethyltransferase): gcvT; glycine cleavage system H protein: gcvH (EKG83_36840), gcvH (EKG83_41900).

## Galactose degradation, Leloir pathway, galactose => alpha-D-glucose-1P (module M00632, complete in this genome)
1) D-Galactose <=> alpha-D-Galactose (R10619, EC 5.1.3.3). Catalysed by aldose 1-epimerase: EKG83_02710.
2) alpha-D-Galactose <=> alpha-D-Galactose 1-phosphate. ATP + alpha-D-Galactose <=> ADP + alpha-D-Galactose 1-phosphate (R01092, EC 2.7.1.6). Catalysed by galactokinase: galK (EKG83_08520), galK (EKG83_12325).
3) alpha-D-Galactose 1-phosphate + UDP-glucose <=> UDP-alpha-D-galactose + D-Glucose 1-phosphate. UDP-glucose + alpha-D-Galactose 1-phosphate <=> D-Glucose 1-phosphate + UDP-alpha-D-galactose (R00955, EC 2.7.7.12). Catalysed by UDPglucose--hexose-1-phosphate uridylyltransferase: galT (EKG83_03225).
4) UDP-alpha-D-galactose <=> UDP-glucose. UDP-glucose <=> UDP-alpha-D-galactose (R00291, EC 5.1.3.2). Catalysed by UDP-glucose 4-epimerase: EKG83_00645, EKG83_00670, EKG83_01020, galE (EKG83_08515), EKG83_11385, EKG83_11525, EKG83_11745, EKG83_13945, EKG83_33870, EKG83_44675.

## Leucine biosynthesis, 2-oxoisovalerate => 2-oxoisocaproate (module M00432, complete in this genome)
1) 3-Methyl-2-oxobutanoic acid + Acetyl-CoA <=> alpha-Isopropylmalate. alpha-Isopropylmalate + CoA <=> Acetyl-CoA + 3-Methyl-2-oxobutanoic acid + H2O (R01213, EC 2.3.3.13). Catalysed by 2-isopropylmalate synthase: leuA (EKG83_01205), leuA (EKG83_21460), EKG83_40265.
2) alpha-Isopropylmalate => (2R,3S)-3-Isopropylmalate. alpha-Isopropylmalate <=> 2-Isopropylmaleate + H2O (R03968, EC 4.2.1.33). Catalysed by 3-isopropylmalate/(R)-2-methylmalate dehydratase large subunit: leuC (EKG83_40220); 3-isopropylmalate/(R)-2-methylmalate dehydratase small subunit: leuD (EKG83_40215). Then: (2R,3S)-3-Isopropylmalate <=> 2-Isopropylmaleate + H2O (R04001, EC 4.2.1.33). Catalysed by 3-isopropylmalate/(R)-2-methylmalate dehydratase large subunit: leuC; 3-isopropylmalate/(R)-2-methylmalate dehydratase small subunit: leuD.
3) (2R,3S)-3-Isopropylmalate <=> 4-Methyl-2-oxopentanoate. (2R,3S)-3-Isopropylmalate + NAD+ <=> (2S)-2-Isopropyl-3-oxosuccinate + NADH + H+ (R04426, EC 1.1.1.85). Catalysed by 3-isopropylmalate dehydrogenase: EKG83_40285. Then: 4-Methyl-2-oxopentanoate + CO2 <=> (2S)-2-Isopropyl-3-oxosuccinate (R01652). Non-enzymatic.

## Fatty acid biosynthesis, initiation (module M00082, complete in this genome)
1) Acetyl-CoA <=> Malonyl-CoA. ATP + Acetyl-CoA + HCO3- <=> ADP + Orthophosphate + Malonyl-CoA (R00742, EC 6.4.1.2). Catalysed by acetyl-CoA carboxylase, biotin carboxylase subunit: EKG83_16335, EKG83_32195; acetyl-CoA carboxylase biotin carboxyl carrier protein: EKG83_16365, EKG83_32200, EKG83_42200; acetyl-CoA/propionyl-CoA/long-chain acyl-CoA carboxylase, biotin carboxylase, biotin carboxyl carrier protein: EKG83_42695; acetyl-CoA/propionyl-CoA carboxylase carboxyl transferase subunit: EKG83_07640, EKG83_18750, EKG83_24465, EKG83_33075.
2) Malonyl-CoA <=> Malonyl-[acyl-carrier protein]. Malonyl-CoA + Acyl-carrier protein <=> CoA + Malonyl-[acyl-carrier protein] (R01626, EC 2.3.1.39). Catalysed by [acyl-carrier-protein] S-malonyltransferase: EKG83_07660, EKG83_25465, EKG83_28000, EKG83_33000.
3) From the substrate of step 1: Acetyl-CoA <=> Acetyl-[acyl-carrier protein]. Reaction R01624. No gene is listed for this step.
4) Acetyl-[acyl-carrier protein] + Malonyl-[acyl-carrier protein] <=> Acetoacetyl-[acp]. Acetyl-[acyl-carrier protein] + Malonyl-[acyl-carrier protein] <=> Acetoacetyl-[acp] + CO2 + Acyl-carrier protein (R04355, EC 2.3.1.179). Catalysed by 3-oxoacyl-[acyl-carrier-protein] synthase II: EKG83_07645, EKG83_31080.
Alternative to steps 3-4: Acetyl-CoA + Malonyl-[acyl-carrier protein] <=> Acetoacetyl-[acp]. Acetyl-CoA + Malonyl-[acyl-carrier protein] <=> Acetoacetyl-[acp] + CoA + CO2 (R10707, EC 2.3.1.180). Catalysed by 3-oxoacyl-[acyl-carrier-protein] synthase III: EKG83_07655, EKG83_15105, EKG83_18790, EKG83_21150, EKG83_29595, EKG83_30715, EKG83_31005, EKG83_31550.

## dTDP-L-Rha biosynthesis, Glc-1P => dTDP-L-Rha (module M00793, complete in this genome)
1) D-Glucose 1-phosphate <=> dTDP-glucose. dTTP + D-Glucose 1-phosphate <=> Diphosphate + dTDP-glucose (R02328, EC 2.7.7.24). Catalysed by glucose-1-phosphate thymidylyltransferase: rfbA (EKG83_44215).
2) dTDP-glucose <=> dTDP-4-oxo-6-deoxy-D-glucose. dTDP-glucose <=> dTDP-4-oxo-6-deoxy-D-glucose + H2O (R06513, EC 4.2.1.46). Catalysed by dTDP-glucose 4,6-dehydratase: EKG83_09805, EKG83_09845, EKG83_11905, rfbB (EKG83_26440), rfbB (EKG83_42510).
3) dTDP-4-oxo-6-deoxy-D-glucose <=> dTDP-4-dehydro-beta-L-rhamnose (R06514, EC 5.1.3.13). Catalysed by dTDP-4-dehydrorhamnose 3,5-epimerase: EKG83_26445.
4) dTDP-4-dehydro-beta-L-rhamnose <=> dTDP-L-rhamnose. dTDP-L-rhamnose + NADP+ <=> dTDP-4-dehydro-beta-L-rhamnose + NADPH + H+ (R02777, EC 1.1.1.133). Catalysed by dTDP-4-dehydrorhamnose reductase: rfbD (EKG83_42505).

## Glycogen biosynthesis, glucose-1P => glycogen/starch (module M00854, complete in this genome)
1) D-Glucose 1-phosphate <=> UDP-glucose. UTP + D-Glucose 1-phosphate <=> Diphosphate + UDP-glucose (R00289, EC 2.7.7.9). Catalysed by UTP--glucose-1-phosphate uridylyltransferase: EKG83_03280.
2) UDP-glucose <=> Amylose. UDP-glucose + Amylose <=> UDP + Amylose (R00292, EC 2.4.1.11). Catalysed by glycogen synthase: EKG83_24740, EKG83_40570.
3) From the substrate of step 1: D-Glucose 1-phosphate <=> ADP-glucose. ATP + D-Glucose 1-phosphate <=> Diphosphate + ADP-glucose (R00948, EC 2.7.7.27). Catalysed by glucose-1-phosphate adenylyltransferase: glgC (EKG83_04210).
4) ADP-glucose <=> Amylose. Reaction R02421. No gene is listed for this step.
5) Amylose <=> Starch (R02110, EC 2.4.1.18). Catalysed by 1,4-alpha-glucan branching enzyme: glgB (EKG83_05570), glgB (EKG83_29375), glgB (EKG83_33715), glgB (EKG83_40675); 1,4-alpha-glucan branching enzyme: EKG83_40565.

## Lipoic acid biosynthesis, plants and bacteria, octanoyl-ACP => dihydrolipoyl-E2/H (module M00881, complete in this genome)
1) Octanoyl-[acp] <=> [Lipoyl-carrier protein E2]-N6-octanoyl-L-lysine. Octanoyl-[acp] + Lipoyl-carrier protein E2 <=> [Lipoyl-carrier protein E2]-N6-octanoyl-L-lysine + Acyl-carrier protein (R12427, EC 2.3.1.181). Catalysed by lipoyl(octanoyl) transferase: lipB (EKG83_07820).
2) [Lipoyl-carrier protein E2]-N6-octanoyl-L-lysine <=> Enzyme N6-(dihydrolipoyl)lysine. [Lipoyl-carrier protein E2]-N6-octanoyl-L-lysine + [Fe-S] cluster scaffold protein carrying a [4Fe-4S]2+ cluster + 2 S-Adenosyl-L-methionine + 2 Reduced [2Fe-2S] ferredoxin + 8 H+ <=> Enzyme N6-(dihydrolipoyl)lysine + [Fe-S] cluster scaffold protein + 2 Hydrogen sulfide + 4 Fe2+ + 2 L-Methionine + 2 5'-Deoxyadenosine + 2 Oxidized [2Fe-2S] ferredoxin (R12423, EC 2.8.1.8). Catalysed by lipoyl synthase: lipA (EKG83_07785).
3) From the substrate of step 1: Octanoyl-[acp] <=> [Glycine cleavage system H]-N6-octanoyl-L-lysine. Octanoyl-[acp] + Glycine cleavage system H <=> [Glycine cleavage system H]-N6-octanoyl-L-lysine + Acyl-carrier protein (R12428, EC 2.3.1.181). Catalysed by lipoyl(octanoyl) transferase: lipB.
4) [Glycine cleavage system H]-N6-octanoyl-L-lysine <=> Dihydrolipoylprotein. [Glycine cleavage system H]-N6-octanoyl-L-lysine + [Fe-S] cluster scaffold protein carrying a [4Fe-4S]2+ cluster + 2 S-Adenosyl-L-methionine + 2 Reduced [2Fe-2S] ferredoxin + 8 H+ <=> Dihydrolipoylprotein + [Fe-S] cluster scaffold protein + 2 Hydrogen sulfide + 4 Fe2+ + 2 L-Methionine + 2 5'-Deoxyadenosine + 2 Oxidized [2Fe-2S] ferredoxin (R12424, EC 2.8.1.8). Catalysed by lipoyl synthase: lipA.

## Proline metabolism (module M00972, complete in this genome)
1) L-Ornithine <=> L-Glutamate 5-semialdehyde. L-Ornithine + 2-Oxoglutarate <=> L-Glutamate 5-semialdehyde + L-Glutamate (R00667, EC 2.6.1.13). Catalysed by ornithine--oxo-acid transaminase: rocD (EKG83_09345).
2) L-Glutamate 5-semialdehyde <=> (S)-1-Pyrroline-5-carboxylate. L-Glutamate 5-semialdehyde <=> (S)-1-Pyrroline-5-carboxylate + H2O (R03314). Non-enzymatic.
3) (S)-1-Pyrroline-5-carboxylate <=> L-Proline. L-Proline + NAD+ <=> (S)-1-Pyrroline-5-carboxylate + NADH + H+ (R01248, EC 1.5.1.2). Catalysed by pyrroline-5-carboxylate reductase: proC (EKG83_44690). Alternatively: L-Proline + NADP+ <=> (S)-1-Pyrroline-5-carboxylate + NADPH + H+ (R01251, EC 1.5.1.2). Catalysed by pyrroline-5-carboxylate reductase: proC.
4) L-Proline <=> (S)-1-Pyrroline-5-carboxylate. L-Proline + Quinone <=> (S)-1-Pyrroline-5-carboxylate + Hydroquinone (R01253, EC 1.5.5.2). Catalysed by proline dehydrogenase: EKG83_06350, EKG83_44700.

## Serine biosynthesis, glycerate-3P => serine (module M00020, complete in this genome)
1) 3-Phospho-D-glycerate <=> 3-Phosphonooxypyruvate. 3-Phospho-D-glycerate + NAD+ <=> 3-Phosphonooxypyruvate + NADH + H+ (R01513, EC 1.1.1.95). Catalysed by D-3-phosphoglycerate dehydrogenase / 2-oxoglutarate reductase: EKG83_23270, EKG83_40295.
2) 3-Phosphonooxypyruvate <=> O-Phospho-L-serine. O-Phospho-L-serine + 2-Oxoglutarate <=> 3-Phosphonooxypyruvate + L-Glutamate (R04173, EC 2.6.1.52). Catalysed by phosphoserine aminotransferase: EKG83_02620, EKG83_31760.
3) O-Phospho-L-serine <=> L-Serine. O-Phospho-L-serine + H2O <=> L-Serine + Orthophosphate (R00582, EC 3.1.3.3). Catalysed by phosphoserine phosphatase: serB (EKG83_05825).

## C10-C20 isoprenoid biosynthesis, bacteria (module M00364, complete in this genome)
1) Dimethylallyl diphosphate + Isopentenyl diphosphate <=> Geranyl diphosphate. Dimethylallyl diphosphate + Isopentenyl diphosphate <=> Diphosphate + Geranyl diphosphate (R01658, EC 2.5.1.1). Catalysed by geranylgeranyl diphosphate synthase, type I: EKG83_08150, EKG83_14055, EKG83_19255, EKG83_19420, EKG83_20900, EKG83_31045, EKG83_36625.
2) Geranyl diphosphate + Isopentenyl diphosphate <=> trans,trans-Farnesyl diphosphate. Geranyl diphosphate + Isopentenyl diphosphate <=> Diphosphate + trans,trans-Farnesyl diphosphate (R02003, EC 2.5.1.10). Catalysed by geranylgeranyl diphosphate synthase, type I: EKG83_08150, EKG83_14055, EKG83_19255, EKG83_19420, EKG83_20900, EKG83_31045, EKG83_36625.
3) trans,trans-Farnesyl diphosphate + Isopentenyl diphosphate <=> Geranylgeranyl diphosphate. trans,trans-Farnesyl diphosphate + Isopentenyl diphosphate <=> Diphosphate + Geranylgeranyl diphosphate (R02061, EC 2.5.1.29). Catalysed by geranylgeranyl diphosphate synthase, type I: EKG83_08150, EKG83_14055, EKG83_19255, EKG83_19420, EKG83_20900, EKG83_31045, EKG83_36625.

## Proline biosynthesis, glutamate => proline (module M00015, complete in this genome)
1) L-Glutamate <=> L-Glutamyl 5-phosphate. ATP + L-Glutamate <=> ADP + L-Glutamyl 5-phosphate (R00239, EC 2.7.2.11). Catalysed by glutamate 5-kinase: EKG83_06950.
2) L-Glutamyl 5-phosphate <=> L-Glutamate 5-semialdehyde. L-Glutamate 5-semialdehyde + Orthophosphate + NADP+ <=> L-Glutamyl 5-phosphate + NADPH + H+ (R03313, EC 1.2.1.41). Catalysed by glutamate-5-semialdehyde dehydrogenase: EKG83_06970.
3) L-Glutamate 5-semialdehyde <=> (S)-1-Pyrroline-5-carboxylate. L-Glutamate 5-semialdehyde <=> (S)-1-Pyrroline-5-carboxylate + H2O (R03314). Non-enzymatic.
4) (S)-1-Pyrroline-5-carboxylate <=> L-Proline. Reaction R01251 (proC), as in step 3 of module M00972.

## Propanoyl-CoA metabolism, propanoyl-CoA => succinyl-CoA (module M00741, complete in this genome)
1) Propanoyl-CoA <=> (S)-Methylmalonyl-CoA. ATP + Propanoyl-CoA + HCO3- <=> ADP + Orthophosphate + (S)-Methylmalonyl-CoA (R01859, EC 6.4.1.3). Catalysed by acetyl-CoA/propionyl-CoA/long-chain acyl-CoA carboxylase, biotin carboxylase, biotin carboxyl carrier protein: EKG83_42695; acetyl-CoA/propionyl-CoA carboxylase carboxyl transferase subunit: EKG83_07640, EKG83_18750, EKG83_24465, EKG83_33075; propionyl-CoA/long-chain acyl-CoA carboxylase carboxyl transferase subunit: EKG83_42665; acyl-CoA carboxylase epsilon subunit: EKG83_42670.
2) (S)-Methylmalonyl-CoA <=> (R)-Methylmalonyl-CoA. (R)-Methylmalonyl-CoA <=> (S)-Methylmalonyl-CoA (R02765, EC 5.1.99.1). Catalysed by methylmalonyl-CoA/ethylmalonyl-CoA epimerase: mce (EKG83_40830).
3) (R)-Methylmalonyl-CoA <=> Succinyl-CoA (R00833, EC 5.4.99.2). Catalysed by methylmalonyl-CoA mutase: EKG83_42810; methylmalonyl-CoA mutase, N-terminal domain: EKG83_30820; methylmalonyl-CoA mutase, C-terminal domain: EKG83_30825.

## Dissimilatory nitrate reduction, nitrate => ammonia (module M00530, complete in this genome)
1) Nitrate <=> Nitrite. Nitrite + Acceptor + H2O <=> Nitrate + Reduced acceptor (R00798, EC 1.7.99.-). Catalysed by assimilatory nitrate reductase electron transfer subunit: EKG83_04460; nitrate reductase / nitrite oxidoreductase, alpha subunit: EKG83_22225; nitrate reductase / nitrite oxidoreductase, beta subunit: narH (EKG83_22230); assimilatory nitrate reductase catalytic subunit: EKG83_04455; nitrate reductase gamma subunit: narI (EKG83_22240). Alternatively: Nitrate + Hydroquinone <=> Nitrite + Quinone + H2O (R09497, EC 1.7.5.1). Catalysed by nitrate reductase / nitrite oxidoreductase, alpha subunit: EKG83_22225; nitrate reductase / nitrite oxidoreductase, beta subunit: narH; nitrate reductase gamma subunit: narI.
2) Nitrite <=> Ammonia. Ammonia + 3 NAD+ + 2 H2O <=> Nitrite + 3 NADH + 3 H+ (R00787, EC 1.7.1.15). Catalysed by nitrite reductase (NADH) large subunit: EKG83_04470; nitrite reductase (NADH) small subunit: nirD (EKG83_04475).

## Pyruvate oxidation, pyruvate => acetyl-CoA (module M00307, complete in this genome)
1) Pyruvate + Thiamin diphosphate => 2-(alpha-Hydroxyethyl)thiamine diphosphate. Pyruvate + Thiamin diphosphate <=> 2-(alpha-Hydroxyethyl)thiamine diphosphate + CO2 (R00014, EC 1.2.4.1, 2.2.1.6). Catalysed by pyruvate dehydrogenase E1 component: aceE (EKG83_07695); acetolactate synthase I/II/III large subunit: EKG83_40315; acetolactate synthase I/III small subunit: ilvN.
2) 2-(alpha-Hydroxyethyl)thiamine diphosphate + Enzyme N6-(lipoyl)lysine <=> [Dihydrolipoyllysine-residue acetyltransferase] S-acetyldihydrolipoyllysine + Thiamin diphosphate (R03270, EC 1.2.4.1). Catalysed by pyruvate dehydrogenase E1 component: aceE.
3) [Dihydrolipoyllysine-residue acetyltransferase] S-acetyldihydrolipoyllysine => Acetyl-CoA + Enzyme N6-(dihydrolipoyl)lysine. Acetyl-CoA + Enzyme N6-(dihydrolipoyl)lysine <=> CoA + [Dihydrolipoyllysine-residue acetyltransferase] S-acetyldihydrolipoyllysine (R02569, EC 2.3.1.12). Catalysed by pyruvate dehydrogenase E2 component (dihydrolipoyllysine-residue acetyltransferase): sucB (EKG83_07835).
Alternative to steps 1-3: Pyruvate <=> Acetyl-CoA. Pyruvate + CoA + NAD+ <=> Acetyl-CoA + CO2 + NADH + H+ (R00209, EC 1.2.1.104). Catalysed by pyruvate dehydrogenase E1 component: aceE; dihydrolipoyl dehydrogenase: lpdA; pyruvate dehydrogenase E2 component (dihydrolipoyllysine-residue acetyltransferase): sucB. Alternatively: 2 Reduced ferredoxin + Acetyl-CoA + CO2 + 2 H+ <=> 2 Oxidized ferredoxin + Pyruvate + CoA (R01196, EC 1.2.7.11). Catalysed by 2-oxoglutarate/2-oxoacid ferredoxin oxidoreductase subunit alpha: EKG83_44280; 2-oxoglutarate/2-oxoacid ferredoxin oxidoreductase subunit beta: EKG83_44285.
4) Enzyme N6-(dihydrolipoyl)lysine <=> Enzyme N6-(lipoyl)lysine. Reaction R07618 (lpdA), as in step 6 of module M00009.

## Phosphatidylethanolamine (PE) biosynthesis, PA => PS => PE (module M00093, complete in this genome)
1) Phosphatidate <=> CDP-diacylglycerol. CTP + Phosphatidate <=> Diphosphate + CDP-diacylglycerol (R01799, EC 2.7.7.41). Catalysed by phosphatidate cytidylyltransferase: EKG83_39620.
2) CDP-diacylglycerol <=> Phosphatidylserine. CDP-diacylglycerol + L-Serine <=> CMP + Phosphatidylserine (R01800, EC 2.7.8.8). Catalysed by CDP-diacylglycerol---serine O-phosphatidyltransferase: pssA (EKG83_02230).
3) Phosphatidylserine <=> Phosphatidylethanolamine. Phosphatidylserine <=> Phosphatidylethanolamine + CO2 (R02055, EC 4.1.1.65). Catalysed by phosphatidylserine decarboxylase: EKG83_02235.

## GDP-Man biosynthesis, Fru-6P => GDP-Man (module M01000, complete in this genome)
1) D-Fructose 6-phosphate <=> D-Mannose 6-phosphate. D-Mannose 6-phosphate <=> D-Fructose 6-phosphate (R00772, EC 5.3.1.8). Catalysed by mannose-6-phosphate isomerase: EKG83_40755, manA (EKG83_41380), manA (EKG83_42370).
2) D-Mannose 6-phosphate <=> D-Mannose 1-phosphate (R01818, EC 5.4.2.8). Catalysed by phosphomannomutase: EKG83_42385, EKG83_42825.
3) D-Mannose 1-phosphate <=> GDP-mannose. GTP + D-Mannose 1-phosphate <=> Diphosphate + GDP-mannose (R00885, EC 2.7.7.13). Catalysed by mannose-1-phosphate guanylyltransferase: EKG83_42440.

## GDP-6-deoxy-Tal biosynthesis, GDP-Man => GDP-6-deoxy-Tal (module M01019, complete in this genome)
1) GDP-mannose <=> GDP-4-dehydro-6-deoxy-D-mannose. GDP-mannose <=> GDP-4-dehydro-6-deoxy-D-mannose + H2O (R00888, EC 4.2.1.47). Catalysed by GDPmannose 4,6-dehydratase: gmd (EKG83_10510).
2) GDP-4-dehydro-6-deoxy-D-mannose <=> GDP-6-deoxy-D-talose. GDP-6-deoxy-D-talose + NAD+ <=> GDP-4-dehydro-6-deoxy-D-mannose + NADH + H+ (R03396, EC 1.1.1.135). Catalysed by GDP-6-deoxy-D-talose 4-dehydrogenase: EKG83_10515. Alternatively: GDP-6-deoxy-D-talose + NADP+ <=> GDP-4-dehydro-6-deoxy-D-mannose + NADPH + H+ (R03398, EC 1.1.1.135). Catalysed by GDP-6-deoxy-D-talose 4-dehydrogenase: EKG83_10515.

## GABA biosynthesis, eukaryotes, putrescine => GABA (module M00135, complete in this genome)
1) Putrescine <=> N-Acetylputrescine. Reaction R01156. No gene is listed for this step.
2) N-Acetylputrescine <=> N4-Acetylaminobutanal. N-Acetylputrescine + H2O + Oxygen <=> N4-Acetylaminobutanal + Ammonia + Hydrogen peroxide (R04025, EC 1.4.3.4). Catalysed by monoamine oxidase: EKG83_18535, EKG83_20375.
3) N4-Acetylaminobutanal <=> 4-Acetamidobutanoate. N4-Acetylaminobutanal + NAD+ + H2O <=> 4-Acetamidobutanoate + NADH + H+ (R05050, EC 1.2.1.3). Catalysed by aldehyde dehydrogenase (NAD+): EKG83_06670, EKG83_42925.
4) 4-Acetamidobutanoate <=> 4-Aminobutanoate. Reaction R01987. No gene is listed for this step.

## UDP-ManNAcA biosynthesis, UDP-GlcNAc => UDP-ManNAcA (module M01014, complete in this genome)
1) UDP-N-acetyl-alpha-D-glucosamine <=> UDP-N-acetyl-D-mannosamine (R00420, EC 5.1.3.14). Catalysed by UDP-N-acetylglucosamine 2-epimerase (non-hydrolysing): EKG83_05860, EKG83_12800.
2) UDP-N-acetyl-D-mannosamine <=> UDP-N-acetyl-D-mannosaminouronate. UDP-N-acetyl-D-mannosamine + 2 NAD+ + H2O <=> UDP-N-acetyl-D-mannosaminouronate + 2 NADH + 2 H+ (R03317, EC 1.1.1.336). Catalysed by UDP-N-acetyl-D-mannosaminuronic acid dehydrogenase: EKG83_24960.

## Cobalamin biosynthesis, anaerobic, uroporphyrinogen III => sirohydrochlorin => cobyrinate a,c-diamide (module M00924, partly present)
1) Uroporphyrinogen III <=> Precorrin 2. Reaction R03194 (cobA, EKG83_44615), as in step 6 of module M00846.
2) Precorrin 2 <=> Sirohydrochlorin. Reaction R03947 (cobA), as in step 7 of module M00846.
3) Sirohydrochlorin <=> Cobalt-sirohydrochlorin. Reaction R05807. No gene is listed for this step.
